De Novo Triacylglycerol Biosynthesis TG(a-25:0/14:0/i-21:0) (SMP0103415, PW104455)

Organism: Mus musculus
Category: Metabolic
Propagated by homology from PW039752

Description:
A triglyceride (TG, triacylglycerol, TAG, or triacylglyceride) is an ester derived from glycerol and three fatty acids. Triglycerides are the main constituents of body fat in humans and other animals, as well as vegetable fat. They are also present in the blood to enable the bidirectional transference of adipose fat and blood glucose from the liver, and are a major component of human skin oils (Wikipedia). De novo biosynthesis of triglycerides is also known as the phosphatidic acid pathway, and it is mainly associated with the liver and adipose tissue. All membrane-localized enzymes are coloured dark green in the image. First, dihydroxyacetone phosphate (or glycerone phosphate) from glycolysis is used by the cytosolic enzyme glycerol-3-phosphate dehydrogenase [NAD(+)] to synthesize sn-glycerol 3-phosphate. Second, the mitochondrial outer membrane enzyme glycerol-3-phosphate acyltransferase esterifies an acyl-group to the sn-1 position of sn-glycerol 3-phosphate to form 1-acyl-sn-glycerol 3-phosphate (lysophosphatidic acid or LPA). The next three steps are localized to the endoplasmic reticulum membrane. The enzyme 1-acyl-sn-glycerol-3-phosphate acyltransferase converts LPA into phosphatidic acid (1,2-diacyl-sn-glycerol 3-phosphate) by esterifying an acyl-group to the sn-2 position of the glycerol backbone. Next, magnesium-dependent phosphatidate phosphatase catalyzes the conversion of phosphatidic acid into diacylglycerol. Last, the enzyme diacylglycerol O-acyltransferase synthesizes triacylglycerol from diacylglycerol and a fatty acyl-CoA.

Steps:
1. NADH + Dihydroxyacetone phosphate + Hydrogen Ion => NAD + Glycerol 3-phosphate; catalyst: Glycerol-3-phosphate dehydrogenase [NAD(+)], cytoplasmic (Gpd1)
2. Anteisopentacosanoyl-CoA + Glycerol 3-phosphate => Coenzyme A + LPA(a-25:0/0:0); catalyst: Glycerol-3-phosphate acyltransferase 1, mitochondrial (Gpam)
3. Transport: LPA(a-25:0/0:0) [Mitochondrial Outer Membrane] => LPA(a-25:0/0:0) [Endoplasmic Reticulum Membrane]
4. LPA(a-25:0/0:0) + Tetradecanoyl-CoA => Coenzyme A + PA(a-25:0/14:0); catalyst: 1-acyl-sn-glycerol-3-phosphate acyltransferase beta (Agpat2)
5. Water + PA(a-25:0/14:0) => DG(a-25:0/14:0/0:0) + Phosphate; catalyst: Phosphatidate phosphatase LPIN1 (Lpin1)
6. Isoheneicosanoyl-CoA + DG(a-25:0/14:0/0:0) => Coenzyme A + TG(a-25:0/14:0/i-21:0); catalyst: Diacylglycerol O-acyltransferase 1 (Dgat1)

Linked pathways:
Glycolysis via Dihydroxyacetone phosphate

Proteins:
Diacylglycerol O-acyltransferase 1 (Dgat1, Q9Z2A7); Glycerol-3-phosphate acyltransferase 1, mitochondrial (Gpam, Q61586); Phosphatidate phosphatase LPIN1 (Lpin1, Q91ZP3); 1-acyl-sn-glycerol-3-phosphate acyltransferase beta (Agpat2, Q8K3K7); Glycerol-3-phosphate dehydrogenase [NAD(+)], cytoplasmic (Gpd1, P13707)

Metabolites:
Anteisopentacosanoyl-CoA; Coenzyme A; DG(a-25:0/14:0/0:0); Dihydroxyacetone phosphate; Glycerol 3-phosphate; Hydrogen Ion; Isoheneicosanoyl-CoA; LPA(a-25:0/0:0); NAD; NADH; PA(a-25:0/14:0); Phosphate; TG(a-25:0/14:0/i-21:0); Tetradecanoyl-CoA; Water

References:
PMID 8944226